A KEGG organism pathway
Organism: Hydrogenophaga sp. BPS33 (Prokaryotes > Bacteria > Betaproteobacteria > Hydrogenophaga)
Projected from a reference pathway through KEGG orthologs, so not all of it need apply to this organism.

Reaction sequence 1:
(1) L-Valine <=> 3-Methyl-2-oxobutanoic acid. L-Valine + 2-Oxoglutarate <=> 3-Methyl-2-oxobutanoic acid + L-Glutamate (R01214, EC 2.6.1.42). Catalysed by branched-chain amino acid aminotransferase: F9K07_02215.
(2) 3-Methyl-2-oxobutanoic acid => 2-Dehydropantoate. 5,10-Methylenetetrahydrofolate + 3-Methyl-2-oxobutanoic acid + H2O <=> Tetrahydrofolate + 2-Dehydropantoate (R01226, EC 2.1.2.11). Catalysed by 3-methyl-2-oxobutanoate hydroxymethyltransferase: panB (F9K07_24865).
(3) 2-Dehydropantoate <=> (R)-Pantoate. (R)-Pantoate + NADP+ <=> 2-Dehydropantoate + NADPH + H+ (R02472, EC 1.1.1.169). Catalysed by 2-dehydropantoate 2-reductase: F9K07_00505, F9K07_02285, F9K07_04240, F9K07_17325.
(4) New starting compound: L-Aspartate => beta-Alanine. L-Aspartate <=> beta-Alanine + CO2 (R00489, EC 4.1.1.11). Catalysed by aspartate 1-decarboxylase: F9K07_28270.
(5) (R)-Pantoate + beta-Alanine => Pantothenate. ATP + (R)-Pantoate + beta-Alanine <=> AMP + Diphosphate + Pantothenate (R02473, EC 6.3.2.1). Catalysed by pantoate--beta-alanine ligase: F9K07_24880.

Reaction sequence 2:
(1) Pantothenate => D-4'-Phosphopantothenate. ATP + Pantothenate <=> ADP + D-4'-Phosphopantothenate (R03018, EC 2.7.1.33). Catalysed by type III pantothenate kinase: F9K07_05375.
(2) D-4'-Phosphopantothenate => (R)-4'-Phosphopantothenoyl-L-cysteine. CTP + D-4'-Phosphopantothenate + L-Cysteine <=> CMP + Diphosphate + (R)-4'-Phosphopantothenoyl-L-cysteine (R04231, EC 6.3.2.5). Catalysed by phosphopantothenoylcysteine decarboxylase / phosphopantothenate---cysteine ligase: coaBC (F9K07_19985).
(3) (R)-4'-Phosphopantothenoyl-L-cysteine => Pantetheine 4'-phosphate. (R)-4'-Phosphopantothenoyl-L-cysteine <=> Pantetheine 4'-phosphate + CO2 (R03269, EC 4.1.1.36). Catalysed by phosphopantothenoylcysteine decarboxylase / phosphopantothenate---cysteine ligase: coaBC.
(4) Pantetheine 4'-phosphate <=> Dephospho-CoA. ATP + Pantetheine 4'-phosphate <=> Diphosphate + Dephospho-CoA (R03035, EC 2.7.7.3). Catalysed by pantetheine-phosphate adenylyltransferase: coaD (F9K07_20340).
(5) Dephospho-CoA => CoA. ATP + Dephospho-CoA <=> ADP + CoA (R00130, EC 2.7.1.24). Catalysed by dephospho-CoA kinase: F9K07_25175.

Further reactions:
* 3-Aminopropanal => beta-Alanine. 3-Aminopropanal + NAD+ + H2O <=> beta-Alanine + NADH + H+ (R00904, EC 1.2.1.3). Catalysed by aldehyde dehydrogenase (NAD+): F9K07_06860, F9K07_21395.
* CoA + Apo-[acyl-carrier protein] => Acyl-carrier protein + Adenosine 3',5'-bisphosphate. CoA + Apo-[acyl-carrier protein] <=> Adenosine 3',5'-bisphosphate + Acyl-carrier protein (R01625, EC 2.7.8.7, 2.7.8.-). Catalysed by holo-[acyl-carrier protein] synthase: F9K07_09585; 4'-phosphopantetheinyl transferase: F9K07_13945.
* Pyruvate => (S)-2-Acetolactate. (S)-2-Acetolactate + CO2 <=> 2 Pyruvate (R00226, EC 2.2.1.6). Catalysed by acetolactate synthase I/II/III large subunit: F9K07_00400, ilvB (F9K07_00485), F9K07_03170, F9K07_05030, F9K07_06365, F9K07_07125, F9K07_08025, F9K07_08185, F9K07_11740, F9K07_16190, F9K07_17785, F9K07_21660; acetolactate synthase I/III small subunit: ilvN (F9K07_16185).
* (S)-2-Acetolactate => (R)-2,3-Dihydroxy-3-methylbutanoate. (R)-2,3-Dihydroxy-3-methylbutanoate + NADP+ <=> (S)-2-Acetolactate + NADPH + H+ (R04439, EC 1.1.1.86). Catalysed by ketol-acid reductoisomerase: ilvC (F9K07_16180).
* (R)-2,3-Dihydroxy-3-methylbutanoate => 3-Methyl-2-oxobutanoic acid. (R)-2,3-Dihydroxy-3-methylbutanoate <=> 3-Methyl-2-oxobutanoic acid + H2O (R04441, EC 4.2.1.9). Catalysed by dihydroxy-acid dehydratase: ilvD (F9K07_04205), ilvD (F9K07_16965).
* 5,6-Dihydrouracil => 3-Ureidopropionate. 5,6-Dihydrouracil + H2O <=> 3-Ureidopropionate (R02269, EC 3.5.2.2). Catalysed by dihydropyrimidinase: F9K07_30520.
* 3-Ureidopropionate => beta-Alanine. 3-Ureidopropionate + H2O <=> beta-Alanine + CO2 + Ammonia (R00905, EC 3.5.1.6). Catalysed by beta-ureidopropionase / N-carbamoyl-L-amino-acid hydrolase: uraD (F9K07_09405).
* Pantetheine => Pantetheine 4'-phosphate. ATP + Pantetheine <=> ADP + Pantetheine 4'-phosphate (R02971, EC 2.7.1.33). Catalysed by type III pantothenate kinase: F9K07_05375.
* N-((R)-Pantothenoyl)-L-cysteine => (R)-4'-Phosphopantothenoyl-L-cysteine. ATP + N-((R)-Pantothenoyl)-L-cysteine <=> ADP + (R)-4'-Phosphopantothenoyl-L-cysteine (R04391, EC 2.7.1.33). Catalysed by type III pantothenate kinase: F9K07_05375.

The pathway described above: Pantothenate and CoA biosynthesis - Hydrogenophaga sp. BPS33
KEGG pathway hyn00770
Class: Metabolism > Metabolism of cofactors and vitamins

Modules complete in this genome:
* Valine/isoleucine biosynthesis, pyruvate => valine / 2-oxobutanoate => isoleucine (M00019)
* Pantothenate biosynthesis, valine/L-aspartate => pantothenate (M00119)
* Coenzyme A biosynthesis, pantothenate => CoA (M00120)
